AGORA2 Escherichia coli KTE59: Tryptophan metabolism
Organism: Escherichia coli KTE59
18 reactions and 29 genes.

reaction | equation | compartment | EC | gene rule | PMID
5-Hydroxy-L-Tryptophan Decarboxy-Lyase | 5-hydroxy-L-tryptophan + H+ -> CO2 + Serotonin | cytosol | 4.1.1.28 | WP_001005584.1 or A1SQ_RS00290 | -
5-Hydroxykynurenamine Decarboxy-Lyase | 5-hydroxykynurenine + H+ -> 5-Hydroxykynurenamine + CO2 | cytosol | 4.1.1.28 | WP_001005584.1 or A1SQ_RS00290 | -
Acetyl Coenzyme A C-Acetyltransferase | 2 Acetyl-CoA <-> Acetoacetyl-CoA + CoA | cytosol | 2.3.1.9 | (A1SQ_RS00835 or WP_000438747.1 or WP_000531977.1 or A1SQ_RS09345) or (WP_000786536.1 or WP_000656017.1 or A1SQ_RS09900 or A1SQ_RS00835 or A1SQ_RS06810 or A1SQ_RS09345) | -
anthranilate synthase | chorismate + L-glutamine -> anthranilate + L-glutamate + H+ + Pyruvate | cytosol | 4.1.3.27 | 1182666.3.1985_1.peg or 1182666.3.2637_1.peg | -
anthranilate phosphoribosyltransferase | anthranilate + 5-Phospho-alpha-D-ribose 1-diphosphate -> Diphosphate + N-(5-Phospho-D-ribosyl)anthranilate | cytosol | 2.4.2.18 | 1182666.3.1984_5.peg | -
phosphoribosylanthranilate isomerase | N-(5-Phospho-D-ribosyl)anthranilate <-> 1-(2-Carboxyphenylamino)-1-deoxy-D-ribulose 5-phosphate | cytosol | 5.3.1.24 | 1182666.3.1983_9_6.peg | -
indole-3-glycerol-phosphate synthase | 1-(2-Carboxyphenylamino)-1-deoxy-D-ribulose 5-phosphate + H+ -> C-(3-Indolyl)-glycerol 3-phosphate + CO2 + H2O | cytosol | 4.1.1.48 | 1182666.3.1983_9_6.peg | -
tryptophan synthase (indoleglycerol phosphate) | C-(3-Indolyl)-glycerol 3-phosphate + L-serine -> Glyceraldehyde 3-phosphate + H2O + L-tryptophan | cytosol | 4.2.1.20 | 1182666.3.1981_10.peg or 1182666.3.1982_11.peg | -
(1S,2R)-1-C-(indol-3-yl)glycerol 3-phosphate | C-(3-Indolyl)-glycerol 3-phosphate <-> Glyceraldehyde 3-phosphate + Indole | cytosol | 4.2.1.20 | (A1SQ_RS14460 and A1SQ_RS14465) or A1SQ_RS19400 | -
tryptophan synthase (indole) | Indole + L-serine -> H2O + L-tryptophan | cytosol | 4.2.1.122, 4.2.1.20 | (A1SQ_RS14465 and A1SQ_RS14460) or A1SQ_RS19400 | -
L-Tryptophan Decarboxy-Lyase | H+ + L-tryptophan -> CO2 + Tryptamine | cytosol | 4.1.1.28 | WP_001005584.1 or A1SQ_RS00290 | -
Tryptophan 2-monooxygenase | O2 + L-tryptophan -> CO2 + H2O + Indole-3-acetamide | cytosol | 1.13.12.3 | - | -
Tryptophanase (L-tryptophan) irreversible | H2O + L-tryptophan -> Indole + Ammonium + Pyruvate | cytosol | - | - | -
anthranilate synthase 2 | chorismate + Ammonium -> anthranilate + H2O + H+ + Pyruvate | cytosol | 4.1.3.27 | (A1SQ_RS14445 and A1SQ_RS14450) or (A1SQ_RS19510 or WP_000052170.1) | -
5-(2-Formylethyl)-4,6-dihydroxypicolinate: NADP+ Oxidoreductase | 5-(beta-Formylethyl)-4,6-dihydroxypicolinate + H2O + NADP+ <-> 5-(beta-Carboxyethyl)-4,6-dihydroxypicolinate + 2 H+ + NADPH | cytosol | - | WP_000799949.1 or A1SQ_RS03610 or WP_001289178.1 | -
5-(2-Formylethyl)-4,6-dihydroxypicolinate: NAD+ Oxidoreductase | 5-(beta-Formylethyl)-4,6-dihydroxypicolinate + H2O + NAD+ <-> 5-(beta-Carboxyethyl)-4,6-dihydroxypicolinate + 2 H+ + NADH | cytosol | - | WP_001289178.1 or A1SQ_RS03610 or WP_000799949.1 | -
Catalase | 2 3-hydroxyanthranilate + 4 O2 -> Cinnavalininate + 2 Hydrogen peroxide + 4 H+ + 2 superoxide | cytosol | 1.11.1.6 | A1SQ_RS12665 or A1SQ_RS00355 | -
Picolinic Acid Decarboxylase | cis,cis-2-amino-3-(3-oxoprop-1-enyl)but-2-enedioate + H+ -> 2-aminomuconate 6-semialdehyde(1-) + CO2 | cytosol | 4.1.1.45 | WP_001309803.1 | -

Genes: WP_001005584.1, A1SQ_RS00290, A1SQ_RS00835, WP_000438747.1, WP_000531977.1, A1SQ_RS09345, WP_000786536.1, WP_000656017.1, A1SQ_RS09900, A1SQ_RS06810, 1182666.3.1984_5.peg, 1182666.3.1985_1.peg, 1182666.3.2637_1.peg, A1SQ_RS14445, A1SQ_RS14450, A1SQ_RS19510, WP_000052170.1, WP_000799949.1, A1SQ_RS03610, WP_001289178.1, A1SQ_RS12665, A1SQ_RS00355, 1182666.3.1983_9_6.peg, WP_001309803.1, 1182666.3.1981_10.peg, 1182666.3.1982_11.peg, A1SQ_RS14465, A1SQ_RS14460, A1SQ_RS19400